iCTH725 (maranasgroup/iCTH669), a genome-scale metabolic model of an organism or community that the file does not name: subsystems with one or two reactions
The model file names no subsystems; reactions are grouped by the subsystem or pathway that their identifiers have in BiGG, VMH, KEGG or MetaCyc, so a group may be only a fragment of its pathway.

Anaplerotic Reactions
- 2 H plus e [extracellular space] + 2 Phosphate_c [cytosol] -> H2O_c [cytosol] + H plus c [cytosol] + PPi_c [cytosol]. Inorganic diphosphatase (EC 3.6.1.1), encoded by CLO1313_RS04240_CDS_1 [CLO1313_RS04240].
- L Malate c + NADP_c -> CO2_c + NADPH_c + Pyruvate_c in the cytosol. Malic enzyme (NADP) (EC 1.1.1.38, 1.1.1.39), encoded by CLO1313_RS09500_CDS_1 [CLO1313_RS09500].

Glycolysis / Gluconeogenesis;Alanine and aspartate metabolism
- H plus c + Pyruvate_c + TPP_c -> 2 Hydroxyethyl ThPP c + CO2_c in the cytosol. Pyruvate dehydrogenase (acetyl-transferring) (EC 1.2.4.1, 2.2.1.6, 4.1.1.1), encoded by CLO1313_RS00530_CDS_1 [CLO1313_RS00530] or CLO1313_RS00535_CDS_1 [CLO1313_RS00535] or CLO1313_RS01575_CDS_1 [CLO1313_RS01575].

Aminosugars metabolism
- Chitobiose_c + H2O_c -> 2 N Acetyl D glucosamine c in the cytosol. Beta-N-acetylhexosaminidase, cytosol (EC 3.2.1.52), encoded by CLO1313_RS09635_CDS_1 [CLO1313_RS09635].
- Acetyl CoA c + D Glucosamine phosphate c -> N Acetyl D glucosamine 6 phosphate c + CoA_c + H plus c in the cytosol. N acetylglucosamine 6 phosphate synthase (EC 2.3.1.4), encoded by CLO1313_RS14490_CDS_1 [CLO1313_RS14490].

Glutamate metabolism;Nitrogen metabolism
- 2 Oxoglutarate c + L Glutamine c + H plus c + NADH_c -> 2 L Glutamate c + NAD_c in the cytosol. Glutamate synthase (NADH) (EC 1.4.1.14), encoded by CLO1313_RS09345_CDS_1 [CLO1313_RS09345] or CLO1313_RS07420_CDS_1 [CLO1313_RS07420] or CLO1313_RS08370_CDS_1 [CLO1313_RS08370] or CLO1313_RS09335_CDS_1 [CLO1313_RS09335] or CLO1313_RS08490_CDS_1 [CLO1313_RS08490].

UREA CYCLE
- H2O_c + 2 H plus c + Urea_c -> CO2_c + 2 NH3_c in the cytosol. Urease (EC 3.5.1.5), encoded by CLO1313_RS12615_CDS_1 [CLO1313_RS12615] and CLO1313_RS12620_CDS_1 [CLO1313_RS12620] and CLO1313_RS12625_CDS_1 [CLO1313_RS12625] and CLO1313_RS12595_CDS_1 [CLO1313_RS12595] and CLO1313_RS12600_CDS_1 [CLO1313_RS12600] and CLO1313_RS12605_CDS_1 [CLO1313_RS12605] and CLO1313_RS12610_CDS_1 [CLO1313_RS12610] and CLO1313_RS12615_CDS_1 [CLO1313_RS12615].

Nitrite metabolism
- H2O_c + NAD_c + NH3_c <-> 2 H plus c + Hydroxylamine_c + NADH_c in the cytosol. Hydroxylamine reductase (EC 1.7.1.10, 1.7.99.1), encoded by CLO1313_RS11135_CDS_1 [CLO1313_RS11135].

Glutathione metabolism
- 5 Oxoproline c + ATP_c + 2 H2O_c <-> ADP_c + L Glutamate c + H plus c + Phosphate_c in the cytosol. 5-Oxoproline amidohydrolase (ATP-hydrolysing) (ir) (EC 3.5.2.9, 2.3.2.4, 4.3.2.6), no gene assigned.

TCA cycle
- ATP_c + CO2_c + H2O_c + Pyruvate_c -> ADP_c + 2 H plus c + Oxaloacetate_c + Phosphate_c in the cytosol. Pyruvate carboxylase (EC 6.4.1.1), encoded by CLO1313_RS07685_CDS_1 [CLO1313_RS07685] or CLO1313_RS08660_CDS_1 [CLO1313_RS08660] or CLO1313_RS08665_CDS_1 [CLO1313_RS08665].

Alanine, aspartate and glutamate metabolism
- L Alanine c + Glyoxalate_c <-> Glycine_c + Pyruvate_c in the cytosol. Alanine glyoxylate aminotransferase (EC 2.6.1.44), encoded by CLO1313_RS09935_CDS_1 [CLO1313_RS09935].
- Pyruvate_c + L Serine c <-> L Alanine c + Hydroxypyruvate_c in the cytosol. Serine-pyruvate aminotransferase (EC 2.6.1.51), encoded by CLO1313_RS09935_CDS_1 [CLO1313_RS09935].

Nucleotide Metabolism
- ATP_c + NH3_c + UTP_c -> ADP_c + CTP_c + 2 H plus c + Phosphate_c in the cytosol. CTP synthase  NH3 (EC 6.3.4.2), encoded by CLO1313_RS13185_CDS_1 [CLO1313_RS13185].

Thiamine metabolism
- ATP_c + Thiamin_c -> AMP_c + H plus c + TPP_c in the cytosol. Thiamine diphosphokinase (EC 2.7.6.2), encoded by CLO1313_RS08385_CDS_1 [CLO1313_RS08385].
- ATP_c + TPP_c -> ADP_c + Thiamin triphosphate c in the cytosol. Thiamine diphosphate kinase (EC 2.7.4.15, 2.7.6.2), encoded by CLO1313_RS08385_CDS_1 [CLO1313_RS08385].

Glyoxylate Metabolism
- Glycolate_c + NAD_c <-> Glyoxalate_c + H plus c + NADH_c in the cytosol. Glycolate dehydrogenase (NAD) (EC 1.1.1.26, 1.1.1.29), encoded by CLO1313_RS09880_CDS_1 [CLO1313_RS09880].

superpathway of L-methionine biosynthesis (by sulfhydrylation)
- 3 H plus c + 3 NADPH_c + Sulfite_c -> 3 H2O_c + H2S_c + 3 NADP_c in the cytosol. hydrogen-sulfide:NADP+ oxidoreductase (EC 1.8.1.2), encoded by CLO1313_RS13285_CDS_1 [CLO1313_RS13285] or CLO1313_RS13290_CDS_1 [CLO1313_RS13290] or CLO1313_RS13385_CDS_1 [CLO1313_RS13385].

Sulfur metabolism
- 6 Reducedferredoxin_c + 6 H plus c + Sulfite_c -> 6 Oxidizedferredoxin_c + 3 H2O_c + H2S_c in the cytosol. Sulfite reductase (ferredoxin) (EC 1.8.7.1), encoded by CLO1313_RS00655_CDS_1 [CLO1313_RS00655] or CLO1313_RS00660_CDS_1 [CLO1313_RS00660].

Biosynthesis of 12-, 14- and 16-membered macrolides
- 12 H plus c + 6 D methylmalonyl CoA c + 6 NADPH_c + Propionyl CoA c -> 6doer + 6 CO2_c + 7 CoA_c + H2O_c + 6 NADP_c in the cytosol. propanoyl-CoA:(2S)-methylmalonyl-CoA malonyltransferase (cyclizing); (EC 2.3.1.94), encoded by CLO1313_RS10625_CDS_1 [CLO1313_RS10625].

Cellulose Metabolism
- CELB_c + Phosphate_c -> Glucose 1 phosphate c + D Glucose c in the cytosol. Cellobiose phosphorylase (EC 2.4.1.20), encoded by CLO1313_RS09885_CDS_1 [CLO1313_RS09885].

Methionine and cysteine metabolism
- H2O_c + O Succinyl L homoserine c -> 2 Oxobutyrate c + H plus c + NH3_c + Succinate_c in the cytosol. O-Succinyl-L-homoserine succinate-lyase (deaminating;2-oxobutanoate-forming) (EC 2.5.1.48), encoded by CLO1313_RS11800_CDS_1 [CLO1313_RS11800] or CLO1313_RS01965_CDS_1 [CLO1313_RS01965].

N-Glycan biosynthesis
- Dolichyl phosphate c + GDP mannose c + H plus c -> Dolichyl phosphate D mannose c + GDP_c in the cytosol. Dolichyl-phosphate beta-D-mannosyltransferase (EC 2.4.1.83), encoded by CLO1313_RS03325_CDS_1 [CLO1313_RS03325] or CLO1313_RS03340_CDS_1 [CLO1313_RS03340] or CLO1313_RS03350_CDS_1 [CLO1313_RS03350].

Methylglyoxal Metabolism
- Glycerone phosphate c -> 2 Oxopropanal c + Phosphate_c in the cytosol. Methylglyoxal synthase (EC 4.2.3.3), encoded by CLO1313_RS10830_CDS_1 [CLO1313_RS10830].

Biotin metabolism
- ATP_c + BIOT_c -> Biotinyl 5 AMP c + PPi_c in the cytosol. Biotin acetyl CoA carboxylase ligase (EC 6.2.1.11, 6.3.4.9, 6.3.4.10, 6.3.4.11, 6.3.4.15), encoded by CLO1313_RS00890_CDS_1 [CLO1313_RS00890].

Zeatin biosynthesis
- DMAPP_c + tRNA_c <-> 6ipadtrna + PPi_c in the cytosol. delta2-isopentenyl-diphosphate:tRNA isopentenyltransferase (EC 2.5.1.75), encoded by CLO1313_RS07320_CDS_1 [CLO1313_RS07320].

Fatty acid activation
- ATP_c + CoA_c + Palmitate_c -> AMP_c + H plus c + Palmitoyl CoA c + PPi_c in the cytosol. Fatty acid  CoA ligase  hexadecanoate (EC 6.2.1.3), encoded by CLO1313_RS05220_CDS_1 [CLO1313_RS05220].

Pentose and glucuronate interconversions
- 2 keto 3 deoxygluconate c + NAD_c <-> 2 5 Diketo 3 deoxy D gluconate c + H plus c + NADH_c in the cytosol. 2-Dehydro-3-deoxy-D-gluconate:NAD+ 5-oxidoreductase (EC 1.1.1.125, 1.1.1.127), encoded by CLO1313_RS04200_CDS_1 [CLO1313_RS04200].
- H plus c + NADH_c + D Lyxulose c -> NAD_c + Xylitol_c in the cytosol. Xylitol dehydrogenase  D xyulose forming (EC 1.1.1.9, 1.1.1.14), encoded by CLO1313_RS00395_CDS_1 [CLO1313_RS00395].

Glycine, serine and threonine metabolism;Lysine biosynthesis
- L Aspartate4 semialdehyde c + H plus c + NADPH_c -> L Homoserine c + NADP_c in the cytosol. Homoserine dehydrogenase (EC 1.1.1.3), encoded by CLO1313_RS09815_CDS_1 [CLO1313_RS09815] or CLO1313_RS04475_CDS_1 [CLO1313_RS04475].

Murein Biosynthesis
- N Acetyl D mannosamine c + H2O_c + Phosphoenolpyruvate_c -> Neu5Ac_c + Phosphate_c in the cytosol. N-Acetylneuraminate pyruvate-lyase (EC 2.5.1.56), encoded by CLO1313_RS14750_CDS_1 [CLO1313_RS14750] or CLO1313_RS01170_CDS_1 [CLO1313_RS01170].

Pyrimidine Biosynthesis
- S Dihydroorotate c + NAD_c -> H plus c + NADH_c + Orotate_c in the cytosol. Dihydoorotic acid dehydrogenase (EC 1.3.98.1), encoded by CLO1313_RS06450_CDS_1 [CLO1313_RS06450] and CLO1313_RS06445_CDS_1 [CLO1313_RS06445].

Glyoxylate and dicarboxylate metabolism
- 3 Hydroxybutanoyl CoA c + NADP_c <-> Acetoacetyl CoA c + 2 H plus c + NADPH_c in the cytosol. (R)-3-Hydroxybutanoyl-CoA:NADP+ oxidoreductase (EC 1.1.1.36), encoded by CLO1313_RS06515_CDS_1 [CLO1313_RS06515].

Urea cycle and metabolism of amino groups
- GABA_c + L Histidine c -> H2O_c + Homocarnosine_c in the cytosol. Alpha-Aminobutyryl histidine hydrolase (EC 3.4.13.3), encoded by CLO1313_RS03625_CDS_1 [CLO1313_RS03625].

Energy Metabolism
- H plus c + NAD_c + 2 Rubredoxin reduced <-> NADH_c + 2 Rubredoxin oxidized in the cytosol. Rubredoxin oxidoreductase (EC 1.18.1.1, 1.18.1.3, 1.18.1.4), encoded by CLO1313_RS10295_CDS_1 [CLO1313_RS10295].
- 2 Reducedferredoxin_c + H plus c + NADH_c + 2 NADP_c <-> 2 Oxidizedferredoxin_c + NAD_c + 2 NADPH_c in the cytosol. Ferredoxin : nadp reductase (NFN) (EC 1.18.1.-), encoded by CLO1313_RS09340_CDS_1 [CLO1313_RS09340] or CLO1313_RS09345_CDS_1 [CLO1313_RS09345].

Oxidative Phosphorylation
- ATP_c [cytosol] + Ca2 plus e [extracellular space] + H2O_c [cytosol] -> ADP_c [cytosol] + Ca2 plus c [cytosol] + H plus c [cytosol] + Phosphate_c [cytosol]. Calcium transport via ABC system (EC 3.6.3, 3.6.3.8), encoded by CLO1313_RS09225_CDS_1 [CLO1313_RS09225] or CLO1313_RS02620_CDS_1 [CLO1313_RS02620].
- H plus c + NADPH_c + Oxidized thioredoxin -> NADP_c + Reduced thioredoxin in the cytosol. Thioredoxin reductase (NADPH) (EC 1.8.1.9), encoded by CLO1313_RS13290_CDS_1 [CLO1313_RS13290] or CLO1313_RS13385_CDS_1 [CLO1313_RS13385] or CLO1313_RS13285_CDS_1 [CLO1313_RS13285].

Cholesterol metabolism
- Farnesyldiphosphate_c + Isopentenyl diphosphate c <-> Geranylgeranyl diphosphate c + 2 H plus c + PPi_c in the cytosol. Farnesyltranstransferase (EC 2.5.1.29), encoded by CLO1313_RS07040_CDS_1 [CLO1313_RS07040].

L-lysine biosynthesis I
- L Aspartate4 semialdehyde c + Pyruvate_c -> Dihydrodipicolinate_c + 2 H2O_c + H plus c in the cytosol. L-Aspartate-4-semialdehyde hydro-lyase (adding pyruvate and cyclizing) (EC 4.2.1.52, 4.3.3.7), encoded by CLO1313_RS06370_CDS_1 [CLO1313_RS06370].

Cysteine and methionine metabolism
- 3 Sulfinoalanine c + 2 Oxoglutarate c <-> 3 Sulfinopyruvate c + L Glutamate c in the cytosol. 3-sulfino-alanine transaminase (EC 2.6.1.1), encoded by CLO1313_RS07420_CDS_1 [CLO1313_RS07420] or CLO1313_RS09395_CDS_1 [CLO1313_RS09395] or CLO1313_RS01930_CDS_1 [CLO1313_RS01930] or CLO1313_RS08370_CDS_1 [CLO1313_RS08370].
- 2 L Cysteine c + NAD_c <-> L Cystine c + H plus c + NADH_c in the cytosol. CYSOR (EC 1.8.1.6), no gene assigned.

Tryptophan metabolism
- H2O_c + Indoleacetaldehyde_c + NAD_c <-> 2 H plus c + Indoleacetate_c + NADH_c in the cytosol. Aldehyde dehydrogenase  indole 3 acetaldehyde  NAD (EC 1.2.1.3), encoded by CLO1313_RS14795_CDS_1 [CLO1313_RS14795].
- 5 Hydroxyindoleacetaldehyde c + H2O_c + NAD_c <-> 5 Hydroxyindoleacetate c + 2 H plus c + NADH_c in the cytosol. 5-Hydroxyindoleacetaldehyde:NAD+ oxidoreductase (EC 1.2.1.3), encoded by CLO1313_RS14795_CDS_1 [CLO1313_RS14795].

Urea cycle/amino group metabolism
- S Adenosylmethioninamine c + Spermidine_c <-> 5 Methylthioadenosine c + H plus c + Spermine_c in the cytosol. Spermine synthase (EC 2.5.1.16, 2.5.1.22), encoded by CLO1313_RS07720_CDS_1 [CLO1313_RS07720].

Carbohydrate Metabolism
- ALCTT_c + H plus c -> CO2_c + ACTN in the cytosol. Acetolactate decarboxylase (EC 4.1.1.5), no gene assigned.

Cofactor and Prosthetic Group Biosynthesis, Pantothenate and CoA Biosynthesis
- ATP_c + Phosphopantetheine_c -> Dephospho CoA c + PPi_c in the cytosol. ATP:pantetheine-4'-phosphate adenylyltransferase (EC 2.7.7.3), encoded by CLO1313_RS05015_CDS_1 [CLO1313_RS05015].

Penicillin and cephalosporin biosynthesis
- Cephalosporin C + H2O_c -> Acetate_c + Deacetylcephalosporin C + H plus c in the cytosol. Cephalosporin-C acetylhdrolase (EC 3.1.1.41), encoded by CLO1313_RS03130_CDS_1 [CLO1313_RS03130].
- CoA_c + Cephalosporin C <-> Acetyl CoA c + Deacetylcephalosporin C in the cytosol. acetyl-CoA:deacetylcephalosporin-C O-acetyltransferase (EC 2.3.1.175), no gene assigned.

Porphyrin and chlorophyll metabolism
- Hydroxymethylbilane_c -> H2O_c + UroporphyrinogenIII_c in the cytosol. Uroporphyrinogen III synthase (EC 4.2.1.75), encoded by CLO1313_RS00590_CDS_1 [CLO1313_RS00590].
- ATP_c + CobIyrinate diamide c + H plus c -> Adenosyl cobyrinate diamide c + Triphosphate_c in the cytosol. Cob(I)yrinic acid a,c-diamide adenosyltransferase (EC 2.5.1.17), encoded by CLO1313_RS06355_CDS_1 [CLO1313_RS06355].

Energy Production and Conversion
- CTP_c + D Tagatose 6 phosphate c -> CDP_c + H plus c + D Tagatose 1 6 biphosphate c in the cytosol. Phosphofructokinase (tagatose, CTP) (EC 2.7.1.11), encoded by CLO1313_RS05090_CDS_1 [CLO1313_RS05090] or CLO1313_RS09485_CDS_1 [CLO1313_RS09485].

Lysine degradation
- 4 Trimethylammoniobutanal c + H2O_c + NAD_c -> gamma butyrobetaine c + 2 H plus c + NADH_c in the cytosol. 4-Trimethylammoniobutanal:NAD+ 1-oxidoreductase (EC 1.2.1.3, 1.2.1.47), encoded by CLO1313_RS14795_CDS_1 [CLO1313_RS14795].

Sphingolipid metabolism
- LacCer + H2O_c <-> Glucocerebroside + Galactose_c in the cytosol. beta-D-Galactosyl-1,4-beta-D-glucosylceramide galactohydrolase (EC 3.2.1.23), encoded by CLO1313_RS14535_CDS_1 [CLO1313_RS14535].

Purine metabolism (De novo)
- ATP_c + Glycine_c + 5 Phosphoribosylamine c -> ADP_c + GAR_c + H plus c + Phosphate_c in the cytosol. Phosphoribosylamine---glycine ligase (EC 6.3.4.13), encoded by CLO1313_RS05165_CDS_1 [CLO1313_RS05165].

CoA Biosynthesis
- 4 phosphopantothenate c + ATP_c + L Cysteine c -> R 4 Phosphopantothenoyl L cysteine c + AMP_c + 2 H plus c + PPi_c in the cytosol. 4'-Phosphopantothenate:L-cysteine ligase (EC 6.3.2.5), encoded by CLO1313_RS04825_CDS_1 [CLO1313_RS04825].

Tetrahydrobiopterin
- 7 8 Dihydroneopterin 3 triphosphate c -> 6 Pyruvoyltetrahydropterin c + Triphosphate_c in the cytosol. 6-pyruvoyltetrahydropterin synthase (EC 4.2.3.12), encoded by CLO1313_RS03385_CDS_1 [CLO1313_RS03385].

gallate degradation II
- 4-Carboxy-4-hydroxy-2-oxoadipate <-> 4-Carboxy-2-hydroxy-cis,cis-muconate + H2O_c in the cytosol. Placeholder (EC 4.2.1.-), encoded by CLO1313_RS15230_CDS_1 [CLO1313_RS15230] or CLO1313_RS01215_CDS_1 [CLO1313_RS01215] or CLO1313_RS14765_CDS_1 [CLO1313_RS14765].

Riboflavin metabolism
- 4 1 D Ribitylamino 5 aminouracil c + 3 4 dihydroxy 2 butanone4 phosphate c -> 6 7 Dimethyl 8 1 D ribityllumazine c + 2 H2O_c + Phosphate_c in the cytosol. 6,7-Dimethyl-8-(1-D-ribityl)lumazine:6,7-dimethyl-8-(1-D-ribityl) lumazine 2,3-butanediyltransferase (EC 2.5.1.78), encoded by CLO1313_RS10770_CDS_1 [CLO1313_RS10770].

lactose degradation II
- 3-Ketolactose + H2O_c <-> 3-Keto-beta-D-galactose + D Glucose c in the cytosol. 3-Ketolactose galactohydrolase (EC 3.2.1.23), encoded by CLO1313_RS14535_CDS_1 [CLO1313_RS14535].

Tyrosine metabolism
- 3 4 Dihydroxyphenylethyleneglycol c + NAD_c <-> 3 4 Dihydroxymandelaldehyde c + H plus c + NADH_c in the cytosol. 3,4-Dihydroxyphenylethyleneglycol NAD+ oxidoreductase (EC 1.1.1.1), encoded by CLO1313_RS09095_CDS_1 [CLO1313_RS09095].

Cyanoamino acid metabolism
- Cyanoglycoside + H2O_c -> Cyanohydrin + D Glucose c in the cytosol. Cyanoglycoside glucohydrolase (EC 3.2.1.21), encoded by CLO1313_RS05115_CDS_1 [CLO1313_RS05115] or CLO1313_RS10225_CDS_1 [CLO1313_RS10225] or CLO1313_RS04225_CDS_1 [CLO1313_RS04225].

Stilbene, coumarine and lignin biosynthesis
- beta D Glucosyl 2 coumarinate c + H2O_c <-> 2 Coumarinate c + D Glucose c in the cytosol. Beta-D-Glucosyl-2-coumarinate glucohydrolase (EC 3.2.1.21), encoded by CLO1313_RS05115_CDS_1 [CLO1313_RS05115] or CLO1313_RS10225_CDS_1 [CLO1313_RS10225] or CLO1313_RS04225_CDS_1 [CLO1313_RS04225].

Benzoate degradation
- Parapyruvate <-> 4-Methylene-2-oxoglutarate + H2O_c in the cytosol. R05078 (EC 4.2.1.-), encoded by CLO1313_RS15230_CDS_1 [CLO1313_RS15230] or CLO1313_RS01215_CDS_1 [CLO1313_RS01215] or CLO1313_RS14765_CDS_1 [CLO1313_RS14765].
- 6-Carboxyhex-2-enoyl-CoA + H2O_c <-> 3 Hydroxypimelyl CoA c in the cytosol. Enoyl CoA hydratase bacterial (EC 4.2.1.-), encoded by CLO1313_RS15230_CDS_1 [CLO1313_RS15230] or CLO1313_RS01215_CDS_1 [CLO1313_RS01215] or CLO1313_RS14765_CDS_1 [CLO1313_RS14765].

Respiration
- 16 ATP_c + 8 Reducedferredoxin_c + 16 H2O_c + N2_c -> 16 ADP_c + 8 Oxidizedferredoxin_c + H2_c + 6 H plus c + 2 NH3_c + 16 Phosphate_c in the cytosol. reduced ferredoxin:dinitrogen oxidoreductase (ATP-hydrolysing) (EC 1.18.6.1), encoded by CLO1313_RS11830_CDS_1 [CLO1313_RS11830] or CLO1313_RS11870_CDS_1 [CLO1313_RS11870] or CLO1313_RS11835_CDS_1 [CLO1313_RS11835].

Aminobenzoate degradation
- 4-Sulfolactone + H2O_c <-> Maleylacetate + H plus c + Sulfite_c in the cytosol. 4-sulfomuconolactone sulfohydrolase (EC 3.1.1.-, 3.1.1.92), encoded by CLO1313_RS05460_CDS_1 [CLO1313_RS05460].
- ATP_c + CoA_c + Cyclopropanecarboxylate_c -> ADP_c + Cyclopropanecarboxyl CoA c + Phosphate_c in the cytosol. cyclopropanecarboxylate:CoA ligase (EC 6.2.1.-), encoded by CLO1313_RS10635_CDS_1 [CLO1313_RS10635] or CLO1313_RS10090_CDS_1 [CLO1313_RS10090] or CLO1313_RS03505_CDS_1 [CLO1313_RS03505] or CLO1313_RS13085_CDS_1 [CLO1313_RS13085].

Cofactor biosynthesis: Vitamin B6
- NAD_c + 4 Phosphonooxy threonine c <-> 2 Amino 3 oxo 4 phosphonooxybutyrate c + H plus c + NADH_c in the cytosol. 4-hydroxythreonine-4-phosphate dehydrogenase (EC 1.1.1.262), encoded by CLO1313_RS06545_CDS_1 [CLO1313_RS06545].

Vitamins and Cofactor Biosynthesis
- Adenosylcobyric acid c + R 1 Aminopropan 2 yl phosphate c + ATP_c -> Adenosyl cobinamide phosphate c + ADP_c + H plus c + Phosphate_c in the cytosol. Adenosylcobinamide-phosphate synthase (EC 6.3.1.10), encoded by CLO1313_RS03630_CDS_1 [CLO1313_RS03630].
- Adenosylcobyric acid c + 1 Aminopropan 2 ol c + ATP_c -> Adenosyl cobinamide c + ADP_c + H plus c + Phosphate_c in the cytosol. Adenosylcobinamide-phosphate synthase (EC 6.3.1.10), encoded by CLO1313_RS03630_CDS_1 [CLO1313_RS03630].

Vitamin B12 metabolism
- Adenosyl cobinamide c + GTP_c -> Adenosyl cobinamide phosphate c + GDP_c + H plus c in the cytosol. adenosylcobinamide kinase (EC 2.7.1.156), encoded by CLO1313_RS03635_CDS_1 [CLO1313_RS03635].

Phenylpropanoid biosynthesis
- 5 Hydroxyferuloyl CoA c + S Adenosyl L methionine c <-> S Adenosyl homocysteine c + H plus c + Sinapoyl CoA c in the cytosol. S-adenosyl-L-methionine:caffeoyl-CoA 3-O-methyltransferase (EC 2.1.1.104), encoded by CLO1313_RS06135_CDS_1 [CLO1313_RS06135].

Tropane, piperidine and pyridine alkaloid biosynthesis
- Methyl ecgonine c + H2O_c -> Ecgonine_c + Methanol_c in the cytosol. Ecgonine methyl esterase (EC 3.1.1.-), encoded by CLO1313_RS05460_CDS_1 [CLO1313_RS05460].
- ATP_c + CoA_c + Pseudoecgonine_c -> AMP_c + H plus c + cpd09201_c + PPi_c in the cytosol. Pseudoecgonyl-CoA synthase (EC 6.2.1.-), encoded by CLO1313_RS10635_CDS_1 [CLO1313_RS10635] or CLO1313_RS10090_CDS_1 [CLO1313_RS10090] or CLO1313_RS03505_CDS_1 [CLO1313_RS03505] or CLO1313_RS13085_CDS_1 [CLO1313_RS13085].

Bisphenol degradation
- 1,2-Bis(4-hydroxyphenyl)-2-propanol <-> 4,4'-Dihydroxy-alpha-methylstilbene + H2O_c in the cytosol. 1,2-bis(4-hydroxyphenyl)-2-proponol reductase (EC 4.2.1.-), encoded by CLO1313_RS15230_CDS_1 [CLO1313_RS15230] or CLO1313_RS01215_CDS_1 [CLO1313_RS01215] or CLO1313_RS14765_CDS_1 [CLO1313_RS14765].
- 4hp4hob + H2O_c <-> 4 Hydroxybenzoate c + H plus c + Quinol_c in the cytosol. 4-hydroxyphenyl-4-hydroxybenzoate hydrolase (EC 3.1.1.-), encoded by CLO1313_RS05460_CDS_1 [CLO1313_RS05460].

Caprolactam degradation
- ATP_c + CoA_c + Adipate -> AMP_c + Adipyl-CoA + PPi_c in the cytosol. Adipate-CoA ligase (EC 6.2.1.-), encoded by CLO1313_RS10635_CDS_1 [CLO1313_RS10635] or CLO1313_RS10090_CDS_1 [CLO1313_RS10090] or CLO1313_RS03505_CDS_1 [CLO1313_RS03505] or CLO1313_RS13085_CDS_1 [CLO1313_RS13085].

Cofactor biosynthesis: Thiamine (B1)
- cpd28253_c + ATP_c -> cpd22312_c + PPi_c in the cytosol. ThiS adenylyltransferase sulfur carrier protein (EC 2.7.7.73), encoded by CLO1313_RS08215_CDS_1 [CLO1313_RS08215] or CLO1313_RS00645_CDS_1 [CLO1313_RS00645].
- -Cys- + L Cysteine c -> L Alanine c + 3-disulfanylalanine residue in the cytosol. Cysteine desulfurase (EC 2.8.1.7), encoded by CLO1313_RS07595_CDS_1 [CLO1313_RS07595] or CLO1313_RS05835_CDS_1 [CLO1313_RS05835].

Lipopolysaccharide Biosynthesis / Recycling
- NAD_c + UDPglucuronate_c -> CO2_c + NADH_c + UDP 4 keto pyranose c in the cytosol. UDP-glucuronate C-4'' decarboxylase (EC 1.1.1.305), no gene assigned.
- L Glutamate c + UDP 4 keto pyranose c -> 2 Oxoglutarate c + uridine 5 diphospho c in the cytosol. UDP-4''-ketopentose:UDP-4-amino-4-deoxy-L-arabinose aminotransferase (EC 2.6.1.87), encoded by CLO1313_RS14710_CDS_1 [CLO1313_RS14710].

Fatty acid synthesis
- 3 Oxostearoyl CoA c + H plus c + NADPH_c -> 3 Hydroxystearoyl CoA c + NADP_c in the cytosol. very-long-chain 3-oxoacyl-CoA reductase (EC 1.1.1.330, 1.1.1.211, 1.1.1.-), encoded by CLO1313_RS06515_CDS_1 [CLO1313_RS06515] or CLO1313_RS11540_CDS_1 [CLO1313_RS11540].

Geraniol degradation
- (2E)-5-Methylhexa-2,4-dienoyl-CoA + H2O_c <-> 3-Hydroxy-5-methylhex-4-enoyl-CoA in the cytosol. 3-hydroxy-5-methylhex-4-enoyl-CoA hydro-lyase (EC 4.2.1.17), encoded by CLO1313_RS11745_CDS_1 [CLO1313_RS11745].

ribose phosphorylation
- Ribose_c <-> beta-D-Ribofuranose in the cytosol. D-ribose pyranase (EC 5.4.9.62), encoded by CLO1313_RS09235_CDS_1 [CLO1313_RS09235].

Methanogenesis
- CoM_c + Methanol_c <-> H2O_c + Methyl CoM c in the cytosol. methanol:coenzyme M methyltransferase (EC 2.1.1.90, 2.1.1.-), encoded by CLO1313_RS01895_CDS_1 [CLO1313_RS01895].
- CoM_c + CH33N_c <-> CH32NH_c + Methyl CoM c in the cytosol. trimethylamine:coenzyme M methyltransferase (EC 2.1.1.-), encoded by CLO1313_RS01895_CDS_1 [CLO1313_RS01895] or CLO1313_RS01890_CDS_1 [CLO1313_RS01890] or CLO1313_RS01885_CDS_1 [CLO1313_RS01885].

Methane metabolism
- H4MPT_c + L Serine c <-> Glycine_c + H2O_c + 5 10 Methylenetetrahydromethanopterin c in the cytosol. 5,10-methylenetetrahydromethanopterin:glycine hydroxymethyltransferase (EC 2.1.2.1), encoded by CLO1313_RS05865_CDS_1 [CLO1313_RS05865].

Hydrogen production
- H2_c + NADP_c <-> H plus c + NADPH_c in the cytosol. Bidirectional [NiFe] Hydrogenase (Fe-H2) (EC 1.12.1.3), encoded by CLO1313_RS07925_CDS_1 [CLO1313_RS07925] and CLO1313_RS11095_CDS_1 [CLO1313_RS11095] and CLO1313_RS12830_CDS_1 [CLO1313_RS12830] and CLO1313_RS12830_CDS_1 [CLO1313_RS12830] and CLO1313_RS02840_CDS_1 [CLO1313_RS02840].

mixed acid fermentation
- 1 3 Bisphospho D glycerate c + GDP_c -> 3 Phosphoglycerate c + GTP_c in the cytosol. GTP dependent Phosphoglycerate kinase (EC 2.7.2.10), encoded by CLO1313_RS10610_CDS_1 [CLO1313_RS10610].

iron reduction and absorption
- 2 Iron (Fe3+) + NADH_c -> 2 Fe2 plus c + H plus c + NAD_c in the cytosol. Fe2+:NAD+ oxidoreductase; (EC 1.16.1.7), no gene assigned.

Nucleotide sugar metabolism
- ADP_c + ribose 5 phosphate c -> ADPribose_c + Phosphate_c in the cytosol. ADP:D-ribose-5-phosphate adenylyltransferase (EC 2.7.7.35), no gene assigned.

Aromatic Compounds Degradation, Phenylacetyl CoA Catabolom
- H plus c + Phenylpyruvate_c -> CO2_c + alpha Tolualdehyde c in the cytosol. Phenylpyruvate decarboxylase (EC 4.1.1.43, 4.1.1.-), no gene assigned.

Starch and sucrose metabolism
- D glucose 6 phosphate c + UDP glucose c -> Trehalose 6 phosphate c + UDP_c in the cytosol. UDP-glucose + D-Glucose 6-phosphate => UDP + Trehalose 6-phosphate (EC 2.4.1.15), no gene assigned.

Biosynthesis of unsaturated fatty acids
- H plus c + Malonyl CoA c + Palmitoyl CoA c -> 3 Oxostearoyl CoA c + CO2_c + CoA_c in the cytosol. 3-oxoacyl-CoA synthase (18:0) (EC 2.3.1.-, 2.3.1.199), encoded by GenBank_transferase_hexapeptide_repeat_containing_protein.

Cell Wall/Membrane/Envelope Metabolism
- ATP_c + 0.001 1 2 Diacyl sn glycerol c -> ADP_c + 0.001 cpd11422_c in the cytosol. DAG Kinase (EC 2.7.1.107), no gene assigned.

Teichoic acid biosynthesis
- CTP_c + Glycerol 3 phosphate c -> CDPglycerol_c + PPi_c in the cytosol. Glycerol-3-phosphate cytidylyltransferase (EC 2.7.7.39), no gene assigned.

Biomass and maintenance functions
- ATP_c + H2O_c -> ADP_c + H plus c + Phosphate_c in the cytosol. ATP maintenance requirement (EC 3.6.1.15, 3.6.1.3, 3.6.1.5), no gene assigned.

(aminomethyl)phosphonate degradation
- H plus c [cytosol] + Na plus e [extracellular space] + 2 Phosphate_c [cytosol] -> H2O_c [cytosol] + Na plus c [cytosol] + PPi_c [cytosol]. Inorganic diphosphatase (sodium translocating) (EC 3.6.1.1), encoded by CLO1313_RS04240_CDS_1 [CLO1313_RS04240].

sedoheptulose bisphosphate bypass
- PPi_c + Sedoheptulose7 phosphate c -> H plus c + Phosphate_c + Sedoheptulose 1 7 bisphosphate c in the cytosol. Phosphofructokinase (s7p), encoded by CLO1313_RS05090_CDS_1 [CLO1313_RS05090].

Transport of unknown mechanism
- H plus e [extracellular space] + Phosphate_e [extracellular space] -> H plus c [cytosol] + Phosphate_c [cytosol]. inorganic phosphate transporter, encoded by CLO1313_RS02825_CDS_1 [CLO1313_RS02825].

Alternate Carbon and Nitrogen source, D Amino acids Metabolism
- D Methionine c <-> L Methionine c in the cytosol. methionine racemase (EC 5.1.1.2), no gene assigned.